# Protein export - Helicobacter pylori 908
KEGG pathway hpi03060
Organism: Helicobacter pylori 908 (Prokaryotes > Bacteria > Campylobacterota > Helicobacter)
Genes are placed on KEGG's reference pathway by orthology. The organism may not use every step.
Class: Genetic Information Processing > Folding, sorting and degradation

The protein export is the active transport of proteins from the cytoplasm to the exterior of the cell, or to the periplasmic compartment in Gram-negative bacteria. The sec dependent pathway is the general protein export system that transports newly synthesized proteins into or across the cell membrane. The translocation channel is formed from a conserved trimeric membrane protein complex, called the Sec61/SecY complex. The twin-arginine translocation (Tat) pathway is another protein transport system that transports folded proteins in bacteria, archaea, and chloroplasts. Many Tat systems comprise three functionally different membrane proteins, TatA, TatB, and TatC, but TatA and TatE seem to have overlapping functions, with TatA having by far the more important role.

Genes:
secY (hp908_1300): Preprotein translocase subunit [K03076]
secE (hp908_1205): Preprotein translocase subunit [K03073]
secG (hp908_1255): Preprotein translocase subunit [K03075]
secD (hp908_1553): Protein-export membrane protein [K03072]
secF (hp908_1554): Protein-export membrane protein [K03074]
yajC (hp908_1552): Preprotein translocase subunit [K03210]
yidC (hp908_1430): Inner membrane protein translocase component [K03217]
secA (hp908_0800): Protein exporting cytoplasmic protein [K03070; EC 7.4.2.8]
ffh (hp908_1148): Signal recognition particle [K03106; EC 3.6.5.4]
ftsY (hp908_0777): Signal recognition particle receptor protein [K03110]
hp908_0334: twin-arginine translocation protein:TatA [K03116]
tatB (hp908_0404): Twin-arginine translocation protein [K03117]
tatC (hp908_0403): Twin-arginine translocation protein [K03118]
lepB (hp908_0583): signal peptidase I [K03100; EC 3.4.21.89]
lspA (hp908_0082): lipoprotein signal peptidase [K03101; EC 3.4.23.36]
